Folate biosynthesis in Lactobacillus iners
Subsystem of Lactobacillus iners LEAF 2052A-d (Tjmoutinho/Lactobacillus), a genome-scale metabolic model of Lactobacillus iners. It holds 10 reactions and 6 genes.
The model file names no subsystems; reactions are grouped by the subsystem or pathway that their identifiers have in BiGG, VMH, KEGG or MetaCyc, so a group may be only a fragment of its pathway.

- Dihydroneopterin <-> Glycolaldehyde + 6-hydroxymethyl dihydropterin in the cytosol. 2-amino-4-hydroxy-6-(D-erythro-1,2,3-trihydroxypropyl)-7,8-dihydropteridine glycolaldehyde-lyase (EC 4.1.2.25), encoded by 879302_._3_._peg_._1192.
- ATP + 6-hydroxymethyl dihydropterin <-> AMP + H+ + 2-Amino-4-hydroxy-6-hydroxymethyl-7-8-dihydropteridinediphosphate in the cytosol. ATP:2-amino-4-hydroxy-6-hydroxymethyl-7,8-dihydropteridine 6'-pyrophosphotransferase (EC 2.7.6.3), encoded by 879302_._3_._peg_._1191.
- ABEE + 2-Amino-4-hydroxy-6-hydroxymethyl-7-8-dihydropteridinediphosphate -> PPi + H+ + Dihydropteroate in the cytosol. 2-amino-4-hydroxy-6-hydroxymethyl-7,8-dihydropteridine-diphosphate:4-aminobenzoate 2-amino-4-hydroxydihydropteridine-6-methenyltransferase (EC 2.5.1.15), encoded by 879302_._3_._peg_._1187.
- ABEE + 6-hydroxymethyl dihydropterin <-> H2O + Dihydropteroate in the cytosol. 2-amino-4-hydroxy-6-hydroxymethyl-7,8-dihydropteridine:4-aminobenzoate 2-amino-4-hydroxydihydropteridine-6-methenyltransferase (EC 2.5.1.15), encoded by 879302_._3_._peg_._1187.
- ATP + L-Glutamate + Dihydropteroate -> ADP + Phosphate + H+ + Dihydrofolate in the cytosol. 7,8-dihydropteroate:L-glutamate ligase (ADP-forming) (EC 6.3.2.12, 6.3.2.17), encoded by (879302_._3_._peg_._1189 or 879302_._3_._peg_._57) and (879302_._3_._peg_._1189 or 879302_._3_._peg_._57).
- H2O + GTP -> Formamidopyrimidine nucleoside triphosphate in the cytosol. GTP 8,9-hydrolase (EC 3.5.4.16), encoded by 879302_._3_._peg_._1190.
- H2O + Formamidopyrimidine nucleoside triphosphate <-> Formate + H+ + 2,5-Diaminopyrimidine nucleoside triphosphate in the cytosol. formamidopyrimidine nucleoside triphosphate amidohydrolase (EC 3.5.4.16), encoded by 879302_._3_._peg_._1190.
- 2,5-Diaminopyrimidine nucleoside triphosphate <-> 2,5-Diamino-6-(5'-triphosphoryl-3',4'-trihydroxy-2'-oxopentyl)- amino-4-oxopyrimidine in the cytosol. 2,5-Diaminopyrimidine nucleoside triphosphate mutase (EC 3.5.4.16), encoded by 879302_._3_._peg_._1190.
- 2,5-Diamino-6-(5'-triphosphoryl-3',4'-trihydroxy-2'-oxopentyl)- amino-4-oxopyrimidine -> H2O + 7,8-Dihydroneopterin 3'-triphosphate in the cytosol. 2-Amino-4-hydroxy-6-(erythro-1,2,3-trihydroxypropyl) dihydropteridine triphosphate hydrolase (EC 3.5.4.16), encoded by 879302_._3_._peg_._1190.
- ATP + L-Glutamate + Tetrahydrofolate -> ADP + Phosphate + H+ + THF-L-glutamate in the cytosol. Tetrahydrofolate:L-glutamate gamma-ligase (ADP-forming) (EC 6.3.2.17), encoded by (879302_._3_._peg_._1189 or 879302_._3_._peg_._57) and (879302_._3_._peg_._1189 or 879302_._3_._peg_._57).

Genes: 879302_._3_._peg_._1187, 879302_._3_._peg_._1192, 879302_._3_._peg_._1190, 879302_._3_._peg_._1191, 879302_._3_._peg_._1189, 879302_._3_._peg_._57